Tyrosine metabolism in Varibaculum cambriense DSM 15806
Subsystem of AGORA 1.03 Varibaculum cambriense DSM 15806, a genome-scale metabolic model of Varibaculum cambriense DSM 15806. It holds 4 reactions and 7 genes.

1. 3, 4-Dihydroxyphenylethyleneglycol:NAD+ Oxidoreductase (34DHOXPEGOX), EC 1.1.1.1
   3,4-Dihydroxymandelaldehyde + H+ + NADH ⇌ 3,4-Dihydroxyphenylethyleneglycol + NAD+  (cytosol)
   Genes: g.207318.CDS.338 or g.207318.CDS.1411 or g.207318.CDS.1188

2. Arogenate dehydrogenase (NAD+) (L_AROND)
   L-Arogenate + NAD+ ⇌ CO2 + NADH + L-tyrosine  (cytosol)
   Genes: g.207318.CDS.1291

3. Arogenate dehydrogenase (NADP+) (L_ARONR)
   L-Arogenate + NADP+ ⇌ CO2 + NADPH + L-tyrosine  (cytosol)
   Genes: g.207318.CDS.1291

4. Tyrosine Transaminase (TYRTA), EC 2.6.1.1, 2.6.1.5, 2.6.1.57
   2-Oxoglutarate + L-tyrosine ⇌ 3-(4-hydroxyphenyl)pyruvate + L-glutamate(1-)  (cytosol)
   Genes: g.207318.CDS.676 or ((g.207318.CDS.478 or g.207318.CDS.1433) and g.207318.CDS.478)